Transport reactions in Homo sapiens (part 12 of 23)
Subsystem of blankName (saracardoso/Metabolic_Models), a genome-scale metabolic model of Homo sapiens. It holds 4034 reactions and 586 genes.

1711. MAR07524
   chondroitin sulfate C (GalNAc6S-GlcA) proteoglycan [extracellular] → chondroitin sulfate C (GalNAc6S-GlcA) proteoglycan [lysosome]
   MetaNetX MNXR96932

1712. MAR07539
   chondroitin sulfate D (GlcNAc6S-GlcA2S) proteoglycan [Golgi apparatus] → chondroitin sulfate D (GlcNAc6S-GlcA2S) proteoglycan [extracellular]
   MetaNetX MNXR96933 Closed in the default model.

1713. MAR07540
   chondroitin sulfate D (GlcNAc6S-GlcA2S) proteoglycan [extracellular] → chondroitin sulfate D (GlcNAc6S-GlcA2S) proteoglycan [lysosome]
   MetaNetX MNXR96933

1714. MAR07555
   chondroitin sulfate E (GalNAc4,6diS-GlcA) proteoglycan [Golgi apparatus] → chondroitin sulfate E (GalNAc4,6diS-GlcA) proteoglycan [extracellular]
   MetaNetX MNXR96934

1715. MAR07556
   chondroitin sulfate E (GalNAc4,6diS-GlcA) proteoglycan [extracellular] → chondroitin sulfate E (GalNAc4,6diS-GlcA) proteoglycan [lysosome]
   MetaNetX MNXR96934

1716. MAR07579
   PA6 [Golgi apparatus] → PA6 [extracellular]
   MetaNetX MNXR104153 Closed in the default model.

1717. MAR07581
   PA6 [extracellular] → PA6 [lysosome]
   MetaNetX MNXR104153 Closed in the default model.

1718. MAR07583
   n2m2nmasn [Golgi apparatus] ⇌ n2m2nmasn [extracellular]
   MetaNetX MNXR101795

1719. MAR07584
   n2m2nmasn [extracellular] → n2m2nmasn [lysosome]
   MetaNetX MNXR101795

1720. MAR07608
   2-acetyl-1-alkyl-sn-glycero-3-phosphocholine [cytosol] ⇌ 2-acetyl-1-alkyl-sn-glycero-3-phosphocholine [extracellular]
   MetaNetX MNXR102327

1721. MAR07609
   1-organyl-2-lyso-sn-glycero-3-phosphocholine [cytosol] → 1-organyl-2-lyso-sn-glycero-3-phosphocholine [extracellular] Closed in the default model.

1722. MAR07634
   3 5-hydroxy-L-tryptophan [cytosol] + 2 ATP [cytosol] + 2 H2O [cytosol] → 3 5-hydroxy-L-tryptophan [extracellular] + 2 ADP [cytosol] + 2 H+ [cytosol] + 2 Pi [cytosol]
   Genes: SLC18A1 or SLC18A2
   MetaNetX MNXR95084

1723. MAR07635
   3 adrenaline [cytosol] + 2 ATP [cytosol] + 2 H2O [cytosol] → 2 ADP [cytosol] + 3 adrenaline [extracellular] + 2 H+ [cytosol] + 2 Pi [cytosol]
   Genes: SLC18A1 or SLC18A2
   MetaNetX MNXR95488

1724. MAR07679
   1-methylnicotinamide [cytosol] + ATP [cytosol] + H2O [cytosol] → 1-methylnicotinamide [extracellular] + ADP [cytosol] + H+ [cytosol] + Pi [cytosol]
   MetaNetX MNXR94710 Closed in the default model.

1725. MAR09618
   1-methylnicotinamide [cytosol] ⇌ 1-methylnicotinamide [extracellular]
   Genes: SLC22A2 or SLC22A1

1726. MAR07680
   cys-gly [extracellular] + 2 H+ [extracellular] → cys-gly [cytosol] + 2 H+ [cytosol]
   Genes: SLC15A1 or SLC15A2 Closed in the default model.

1727. MAR07690
   PNP [cytosol] → PNP [extracellular]
   MetaNetX MNXR95043 Closed in the default model.

1728. MAR07691
   ATP [cytosol] + cAMP [cytosol] + H2O [cytosol] → ADP [cytosol] + cAMP [extracellular] + H+ [cytosol] + Pi [cytosol]
   Genes: ABCC5 or ABCC11 or ABCC4
   MetaNetX MNXR96448

1729. MAR07692
   ATP [cytosol] + cGMP [cytosol] + H2O [cytosol] → ADP [cytosol] + cGMP [extracellular] + H+ [cytosol] + Pi [cytosol]
   Genes: ABCC5 or ABCC11 or ABCC4
   MetaNetX MNXR96659

1730. MAR07735
   heme [cytosol] → heme [extracellular]
   Genes: SLC46A1
   Evidence: PMID 17129779
   MetaNetX MNXR102625 Closed in the default model.

1731. MAR07774
   NAD+ [cytosol] → NAD+ [extracellular]

1732. MAR07781
   ADP [cytosol] → ADP [extracellular]
   MetaNetX MNXR98232

1733. MAR07787
   CTP [cytosol] → CTP [extracellular]

1734. MAR07798
   CO [cytosol] ⇌ CO [extracellular]
   MetaNetX MNXR96863

1735. MAR07896
   ethanolamine [cytosol] ⇌ ethanolamine [extracellular]
   Rhea 32750, 32747

1736. MAR07898
   ITP [cytosol] ⇌ ITP [extracellular]

1737. MAR07900
   dITP [cytosol] ⇌ dITP [extracellular]

1738. MAR07903
   malonate [cytosol] → malonate [extracellular]
   Rhea 33118, 33115 Closed in the default model.

1739. MAR07904
   Na+ [extracellular] + selenate [extracellular] → Na+ [cytosol] + selenate [cytosol]
   Genes: SLC13A1
   MetaNetX MNXR104326

1740. MAR07905
   ADP-ribose [cytosol] ⇌ ADP-ribose [extracellular]
   Genes: CD38
   MetaNetX MNXR95481

1741. MAR07906
   dihydroneopterin [cytosol] ⇌ dihydroneopterin [extracellular]

1742. MAR07961
   6beta-hydroxytestosterone [cytosol] → 6beta-hydroxytestosterone [extracellular]
   MetaNetX MNXR95098 Closed in the default model.

1743. MAR07964
   ATP [cytosol] + estrone-glucuronide [cytosol] + H2O [cytosol] → ADP [cytosol] + estrone-glucuronide [extracellular] + H+ [cytosol] + Pi [cytosol]
   Genes: ABCC3
   MetaNetX MNXR97961 Closed in the default model.

1744. MAR07967
   androsterone-glucuronide [cytosol] + ATP [cytosol] + H2O [cytosol] → ADP [cytosol] + androsterone-glucuronide [extracellular] + H+ [cytosol] + Pi [cytosol]
   Genes: ABCC1
   MetaNetX MNXR95836

1745. MAR07975
   5alpha-dihydrotestosterone-sulfate [cytosol] → 5alpha-dihydrotestosterone-sulfate [extracellular]
   MetaNetX MNXR95059 Closed in the default model.

1746. MAR07979
   testosterone sulfate [cytosol] → testosterone sulfate [extracellular]
   MetaNetX MNXR104958 Closed in the default model.

1747. MAR07982
   ATP [cytosol] + etiocholan-3alpha-ol-17-one 3-glucuronide [cytosol] + H2O [cytosol] → ADP [cytosol] + etiocholan-3alpha-ol-17-one 3-glucuronide [extracellular] + H+ [cytosol] + Pi [cytosol]
   Genes: ABCC1
   MetaNetX MNXR95623

1748. MAR07986
   16-glucuronide-estriol [cytosol] + ATP [cytosol] + H2O [cytosol] → 16-glucuronide-estriol [extracellular] + ADP [cytosol] + H+ [cytosol] + Pi [cytosol]
   Genes: ABCC1
   MetaNetX MNXR97958 Closed in the default model.

1749. MAR07990
   5alpha-dihydrotestosterone-glucuronide [cytosol] + ATP [cytosol] + H2O [cytosol] → 5alpha-dihydrotestosterone-glucuronide [extracellular] + ADP [cytosol] + H+ [cytosol] + Pi [cytosol]
   Genes: ABCC1
   MetaNetX MNXR95056 Closed in the default model.

1750. MAR07994
   vitamin D2 [cytosol] ⇌ vitamin D2 [extracellular]
   MetaNetX MNXR105201

1751. MAR07997
   25-hydroxyvitamin D2 [cytosol] ⇌ 25-hydroxyvitamin D2 [extracellular]
   MetaNetX MNXR94737

1752. MAR08010
   calcidiol [cytosol] ⇌ calcidiol [extracellular]
   MetaNetX MNXR94739

1753. MAR08023
   [protein]-L-lysine [cytosol] ⇌ [protein]-L-lysine [extracellular]

1754. Peptide (Lysine) Nuclear Transport via Diffusion (MAR01597), EC 3.1.4.17
   [protein]-L-lysine [extracellular] ⇌ [protein]-L-lysine [nucleus]
   MetaNetX MNXR102489

1755. MAR08031
   debrisoquin [cytosol] ⇌ debrisoquin [extracellular]
   Genes: SLC22A2
   MetaNetX MNXR97225

1756. MAR08033
   4-hydroxy-debrisoquine [cytosol] ⇌ 4-hydroxy-debrisoquine [extracellular]
   MetaNetX MNXR95014

1757. MAR08035
   4-nitrocatechol [cytosol] → 4-nitrocatechol [extracellular]
   MetaNetX MNXR94732 Closed in the default model.

1758. MAR08039
   coumarin [cytosol] → coumarin [extracellular]
   MetaNetX MNXR96867 Closed in the default model.

1759. MAR08041
   umbelliferone [cytosol] → umbelliferone [extracellular]
   MetaNetX MNXR100576 Closed in the default model.

1760. MAR08042
   antipyrine [cytosol] ⇌ antipyrine [extracellular]
   MetaNetX MNXR95847

1761. MAR08044
   edaravone [cytosol] ⇌ edaravone [extracellular]
   MetaNetX MNXR97518

1762. MAR08045
   omeprazole [cytosol] ⇌ omeprazole [extracellular]
   MetaNetX MNXR102184

1763. MAR08047
   5-hydroxy-omeprazole [cytosol] ⇌ 5-hydroxy-omeprazole [extracellular]
   MetaNetX MNXR95079

1764. MAR08048
   paclitaxel [cytosol] → paclitaxel [extracellular]
   MetaNetX MNXR104736 Closed in the default model.

1765. MAR08050
   6-hydroxypaclitaxel [cytosol] → 6-hydroxypaclitaxel [extracellular]
   MetaNetX MNXR100742 Closed in the default model.

1766. MAR08051
   tolbutamide [cytosol] → tolbutamide [extracellular]
   MetaNetX MNXR104915 Closed in the default model.

1767. MAR08053
   4-hydroxy-tolbutamide [cytosol] → 4-hydroxy-tolbutamide [extracellular]
   MetaNetX MNXR95037 Closed in the default model.

1768. MAR08054
   nifedipine [cytosol] → nifedipine [extracellular]
   MetaNetX MNXR101962 Closed in the default model.

1769. MAR08056
   hydroxy-nifedipine [cytosol] → hydroxy-nifedipine [extracellular] Closed in the default model.

1770. MAR08057
   ebastine [cytosol] → ebastine [extracellular]
   MetaNetX MNXR96689 Closed in the default model.

1771. MAR08061
   hydroxylated-ebastine [cytosol] → hydroxylated-ebastine [extracellular]
   MetaNetX MNXR97870 Closed in the default model.

1772. MAR08073
   deoxyribose [cytosol] → deoxyribose [extracellular]
   MetaNetX MNXR97789 Closed in the default model.

1773. MAR08079
   2-methylcitrate [cytosol] ⇌ 2-methylcitrate [extracellular]
   MetaNetX MNXR94811

1774. MAR08080
   3,4-dihydroxyphenylethyleneglycol [cytosol] ⇌ 3,4-dihydroxyphenylethyleneglycol [extracellular]
   MetaNetX MNXR94834

1775. MAR08095
   norepinephrine sulfate [cytosol] → norepinephrine sulfate [extracellular]
   MetaNetX MNXR102015

1776. MAR08101
   4-nitrophenyl-sulfate [cytosol] → 4-nitrophenyl-sulfate [extracellular]
   MetaNetX MNXR95041 Closed in the default model.

1777. MAR08103
   4-pyridoxate [cytosol] + ATP [cytosol] + H2O [cytosol] → 4-pyridoxate [extracellular] + ADP [cytosol] + H+ [cytosol] + Pi [cytosol]
   MetaNetX MNXR95053

1778. MAR08104
   5-alpha-dihydrotestosterone [cytosol] ⇌ 5-alpha-dihydrotestosterone [extracellular]
   MetaNetX MNXR95060

1779. MAR08154
   gal-glcnac-gal-globoside [cytosol] → gal-glcnac-gal-globoside [extracellular]
   MetaNetX MNXR99934 Closed in the default model.

1780. MAR08158
   sialyl(1,3)-sialyl(2,6)-galactosylgloboside [cytosol] → sialyl(1,3)-sialyl(2,6)-galactosylgloboside [extracellular]
   MetaNetX MNXR95280 Closed in the default model.

1781. MAR08161
   sialyl(2,3)-sialyl(2,6)-galactosylgloboside [cytosol] → sialyl(2,3)-sialyl(2,6)-galactosylgloboside [extracellular]
   MetaNetX MNXR95282 Closed in the default model.

1782. MAR08164
   disialylgalactosylgloboside [cytosol] → disialylgalactosylgloboside [extracellular]
   MetaNetX MNXR95286 Closed in the default model.

1783. MAR08214
   digalactosylceramidesulfate [cytosol] → digalactosylceramidesulfate [extracellular]
   MetaNetX MNXR97461 Closed in the default model.

1784. MAR08223
   fucosyl-galactosylgloboside [cytosol] → fucosyl-galactosylgloboside [extracellular]
   MetaNetX MNXR99704 Closed in the default model.

1785. MAR08225
   acetyl-CoA [cytosol] ⇌ acetyl-CoA [Golgi apparatus]
   Genes: SLC33A1
   MetaNetX MNXR95223

1786. MAR08229
   9-O-acetylated-GD3 [cytosol] ⇌ 9-O-acetylated-GD3 [extracellular]
   MetaNetX MNXR102104

1787. MAR08231
   9-O-acetylated-GT3 [cytosol] ⇌ 9-O-acetylated-GT3 [extracellular]
   MetaNetX MNXR102106

1788. MAR08240
   sphinganine-1-phosphate [cytosol] ⇌ sphinganine-1-phosphate [extracellular]
   MetaNetX MNXR104482

1789. MAR08247
   sphingosylphosphorylcholine [cytosol] → sphingosylphosphorylcholine [extracellular]
   MetaNetX MNXR104479 Closed in the default model.

1790. MAR08253
   galgalgalthcrm heparan sulfate [cytosol] → galgalgalthcrm heparan sulfate [extracellular]
   MetaNetX MNXR99974 Closed in the default model.

1791. MAR08266
   fucacgalfucgalacglcgalgluside heparan sulfate [cytosol] → fucacgalfucgalacglcgalgluside heparan sulfate [extracellular]
   MetaNetX MNXR99685 Closed in the default model.

1792. MAR08270
   fucgalfucgalacglcgalgluside heparan sulfate [cytosol] → fucgalfucgalacglcgalgluside heparan sulfate [extracellular]
   MetaNetX MNXR99700 Closed in the default model.

1793. MAR08273
   glycolipid [cytosol] → glycolipid [extracellular]
   MetaNetX MNXR99678 Closed in the default model.

1794. MAR08283
   galfuc12gal14acglcgalgluside heparan sulfate [cytosol] → galfuc12gal14acglcgalgluside heparan sulfate [extracellular]
   MetaNetX MNXR99968 Closed in the default model.

1795. MAR08290
   type III A glycolipid [cytosol] → type III A glycolipid [extracellular]
   MetaNetX MNXR95237 Closed in the default model.

1796. MAR08297
   type IIIAb [cytosol] → type IIIAb [extracellular]
   MetaNetX MNXR95239 Closed in the default model.

1797. MAR08300
   galfucgalacglcgal14acglcgalgluside heparan sulfate [cytosol] → galfucgalacglcgal14acglcgalgluside heparan sulfate [extracellular]
   MetaNetX MNXR99970 Closed in the default model.

1798. MAR08304
   galgalfucfucgalacglcgalacglcgal14acglcgalgluside heparan sulfate [cytosol] → galgalfucfucgalacglcgalacglcgal14acglcgalgluside heparan sulfate [extracellular]
   MetaNetX MNXR99972 Closed in the default model.

1799. MAR08311
   fucfucfucgalacglc13galacglcgal14acglcgalgluside heparan sulfate [cytosol] ⇌ fucfucfucgalacglc13galacglcgal14acglcgalgluside heparan sulfate [extracellular]
   MetaNetX MNXR99694

1800. MAR08313
   fucfuc132galacglcgal14acglcgalgluside heparan sulfate [cytosol] → fucfuc132galacglcgal14acglcgalgluside heparan sulfate [extracellular]
   MetaNetX MNXR99692 Closed in the default model.

1801. MAR08315
   fucfucfucgalacglcgal14acglcgalgluside heparan sulfate [cytosol] → fucfucfucgalacglcgal14acglcgalgluside heparan sulfate [extracellular]
   MetaNetX MNXR99696 Closed in the default model.

1802. MAR08321
   IV3Neu5Ac,III4Fuc-Lc4Cer [cytosol] → IV3Neu5Ac,III4Fuc-Lc4Cer [extracellular]
   MetaNetX MNXR99686 Closed in the default model.

1803. MAR08324
   lacto-N-fucopentaosyl-III-ceramide [cytosol] → lacto-N-fucopentaosyl-III-ceramide [extracellular]
   MetaNetX MNXR99698 Closed in the default model.

1804. MAR08329
   3,8-LD1 [cytosol] → 3,8-LD1 [extracellular]
   MetaNetX MNXR95284 Closed in the default model.

1805. MAR08336
   III3Fuc-nLc6Cer [cytosol] → III3Fuc-nLc6Cer [extracellular]
   MetaNetX MNXR99676 Closed in the default model.

1806. MAR08339
   VI3NeuAc-nLc6Cer [cytosol] → VI3NeuAc-nLc6Cer [extracellular]
   MetaNetX MNXR95293 Closed in the default model.

1807. MAR08340
   L-arabinose [cytosol] ⇌ L-arabinose [extracellular]

1808. MAR08343
   L-arabitol [cytosol] → L-arabitol [extracellular]
   MetaNetX MNXR95190

1809. MAR08374
   chitin-component [cytosol] → chitin-component [extracellular] Closed in the default model.

1810. MAR08408
   H2O2 [cytosol] ⇌ H2O2 [extracellular]
   MetaNetX MNXR98640

1811. MAR08420
   2,6-dimethylheptanoyl-carnitine [cytosol] ⇌ 2,6-dimethylheptanoyl-carnitine [extracellular]
   MetaNetX MNXR96433

1812. MAR08520
   1-alkyl-2-lysoglycerol-3-phosphocholine [cytosol] → 1-alkyl-2-lysoglycerol-3-phosphocholine [extracellular]
   MetaNetX MNXR95650 Closed in the default model.

1813. MAR08536
   tyramine-O-sulfate [cytosol] → tyramine-O-sulfate [extracellular]
   MetaNetX MNXR104983 Closed in the default model.

1814. MAR08567
   maltodecaose [cytosol] → maltodecaose [extracellular] Closed in the default model.

1815. MAR08586
   maltose [cytosol] ⇌ maltose [extracellular]
   Genes: SLC2A3
   MetaNetX MNXR101364

1816. MAR08593
   androsterone [cytosol] ⇌ androsterone [extracellular]
   MetaNetX MNXR95838

1817. MAR08595
   limonene [cytosol] ⇌ limonene [extracellular]
   MetaNetX MNXR101070

1818. MAR08597
   (-)-trans-carveol [cytosol] ⇌ (-)-trans-carveol [extracellular]
   MetaNetX MNXR96457

1819. MAR08599
   perillyl alcohol [cytosol] → perillyl alcohol [extracellular]
   MetaNetX MNXR102496 Closed in the default model.

1820. MAR08600
   (+)-alpha-pinene [cytosol] → (+)-alpha-pinene [extracellular]
   MetaNetX MNXR95896 Closed in the default model.

1821. MAR08602
   alpha-pinene-oxide [cytosol] → alpha-pinene-oxide [extracellular]
   MetaNetX MNXR95884 Closed in the default model.

1822. MAR08612
   aquacob(III)alamin [extracellular] → aquacob(III)alamin [cytosol]
   MetaNetX MNXR95905

1823. MAR08636
   cytosine [cytosol] ⇌ cytosine [extracellular]
   Genes: SLC29A2
   MetaNetX MNXR96930

1824. MAR08678
   cortisol [cytosol] ⇌ cortisol [extracellular]
   MetaNetX MNXR96917

1825. MAR08679
   corticosterone [cytosol] ⇌ corticosterone [extracellular]
   MetaNetX MNXR96918

1826. MAR08686
   3-mercaptolactate-cysteine-disulfide [cytosol] → 3-mercaptolactate-cysteine-disulfide [extracellular]
   MetaNetX MNXR101467 Closed in the default model.

1827. MAR08696
   beta-carotene [cytosol] ⇌ beta-carotene [extracellular]
   MetaNetX MNXR96452

1828. MAR08723
   dopamine-3-O-sulfate [cytosol] → dopamine-3-O-sulfate [extracellular]

1829. MAR08732
   3 Na+ [extracellular] + selenate [extracellular] → 3 Na+ [cytosol] + selenate [cytosol]
   Genes: SLC13A1
   MetaNetX MNXR104326 Closed in the default model.

1830. MAR08760
   D-tagatose [extracellular] → D-tagatose [cytosol] Closed in the default model.

1831. MAR08797
   phenylacetylglutamine [cytosol] ⇌ phenylacetylglutamine [extracellular]
   MetaNetX MNXR102621

1832. MAR08846
   dehydroascorbic acid [cytosol] ⇌ dehydroascorbic acid [extracellular]
   Genes: SLC2A3 or SLC2A1 or SLC2A4
   MetaNetX MNXR97377

1833. MAR08849
   3,5,3-triiodothyronine-4-sulfate [cytosol] → 3,5,3-triiodothyronine-4-sulfate [extracellular]
   MetaNetX MNXR104936 Closed in the default model.

1834. MAR08850
   ATP [cytosol] + H2O [cytosol] + testosterone glucuronide [cytosol] → ADP [cytosol] + H+ [cytosol] + Pi [cytosol] + testosterone glucuronide [extracellular]
   Genes: ABCC1
   MetaNetX MNXR104955 Closed in the default model.

1835. MAR08852
   testosterone [cytosol] ⇌ testosterone [extracellular]
   MetaNetX MNXR104959

1836. MAR08853
   3 Na+ [extracellular] + thiosulfate [extracellular] → 3 Na+ [cytosol] + thiosulfate [cytosol]
   Genes: SLC13A1
   MetaNetX MNXR104967 Closed in the default model.

1837. MAR08854
   thromboxane A2 [cytosol] ⇌ thromboxane A2 [extracellular]
   MetaNetX MNXR104980

1838. MAR08863
   12-hydroxydodecanoic acid [cytosol] → 12-hydroxydodecanoic acid [extracellular]
   MetaNetX MNXR105219 Closed in the default model.

1839. MAR08864
   14-hydroxytetradecanoic acid [cytosol] → 14-hydroxytetradecanoic acid [extracellular]
   MetaNetX MNXR105222 Closed in the default model.

1840. MAR08865
   16-hydroxyhexadecanoic acid [cytosol] → 16-hydroxyhexadecanoic acid [extracellular]
   MetaNetX MNXR105220 Closed in the default model.

1841. MAR08866
   19-hydroxytestosterone [cytosol] → 19-hydroxytestosterone [extracellular]
   MetaNetX MNXR105221 Closed in the default model.

1842. MAR08869
   aflatoxin B1-exo-8,9-epoxide [cytosol] → aflatoxin B1-exo-8,9-epoxide [extracellular]
   MetaNetX MNXR97869 Closed in the default model.

1843. MAR08870
   estradiol-17beta [cytosol] ⇌ estradiol-17beta [extracellular]
   MetaNetX MNXR97956

1844. MAR08873
   IV3NeuAc,III3Fuc-nLc4Cer [cytosol] → IV3NeuAc,III3Fuc-nLc4Cer [extracellular]
   MetaNetX MNXR99684 Closed in the default model.

1845. MAR08878
   globoside [cytosol] ⇌ globoside [extracellular]
   MetaNetX MNXR100060

1846. MAR08881
   GD1beta [cytosol] ⇌ GD1beta [extracellular]
   MetaNetX MNXR100081

1847. MAR08883
   GD1c [cytosol] → GD1c [extracellular]
   MetaNetX MNXR100084 Closed in the default model.

1848. MAR08889
   betaine [extracellular] + 2 Na+ [extracellular] → betaine [cytosol] + 2 Na+ [cytosol]
   Genes: SLC6A12 Closed in the default model.

1849. MAR08892, EC 3.6.3.10
   ATP [cytosol] + H2O [cytosol] + K+ [extracellular] → ADP [cytosol] + H+ [cytosol] + K+ [cytosol] + Pi [cytosol]
   Genes: (ATP4A and ATP4B) or (ATP12A and ATP4B)
   MetaNetX MNXR100657 Closed in the default model.

1850. MAR08893
   glycerate [cytosol] → glycerate [extracellular]

1851. MAR08896
   GP1calpha [cytosol] → GP1calpha [extracellular]
   MetaNetX MNXR100394 Closed in the default model.

1852. MAR08898
   GP1c [cytosol] → GP1c [extracellular]
   MetaNetX MNXR100396 Closed in the default model.

1853. MAR08899
   GQ1balpha [cytosol] ⇌ GQ1balpha [extracellular]
   MetaNetX MNXR100424

1854. MAR08901
   GQ1b [cytosol] ⇌ GQ1b [extracellular]
   MetaNetX MNXR100426

1855. MAR08903
   GT1a [cytosol] → GT1a [extracellular]
   MetaNetX MNXR100439 Closed in the default model.

1856. MAR08905
   4-hydroxy-17beta-estradiol [cytosol] → 4-hydroxy-17beta-estradiol [extracellular]
   MetaNetX MNXR100610 Closed in the default model.

1857. MAR08907
   4-hydroxyphenylacetate [cytosol] ⇌ 4-hydroxyphenylacetate [extracellular]
   Rhea 33178, 33175; MetaNetX MNXR95054

1858. MAR08913
   lactose [Golgi apparatus] → lactose [cytosol]
   MetaNetX MNXR101027 Closed in the default model.

1859. MAR08763
   lactose [cytosol] → lactose [lysosome]
   MetaNetX MNXR101027 Closed in the default model.

1860. MAR08925
   Na+ [extracellular] + NH3 [cytosol] → Na+ [cytosol] + NH3 [extracellular]
   Genes: SLC9A3 or SLC9A1 or SLC9A2
   MetaNetX MNXR101916 Closed in the default model.

1861. MAR08927
   (1R,2S)-naphthalene 1,2-oxide [cytosol] → (1R,2S)-naphthalene 1,2-oxide [extracellular]
   MetaNetX MNXR102194 Closed in the default model.

1862. MAR08931
   progesterone [cytosol] ⇌ progesterone [extracellular]
   MetaNetX MNXR103168

1863. MAR09173
   XTP [cytosol] ⇌ XTP [extracellular]

1864. MAR09175
   itaconate [cytosol] → itaconate [extracellular] Closed in the default model.

1865. MAR09176
   estriol [cytosol] ⇌ estriol [extracellular]

1866. MAR09182
   D-arginine [cytosol] ⇌ D-arginine [extracellular]

1867. MAR09183
   ADP-glucose [cytosol] → ADP-glucose [extracellular] Closed in the default model.

1868. MAR09184
   ADP-mannose [cytosol] → ADP-mannose [extracellular] Closed in the default model.

1869. MAR09185
   D-ribulose [cytosol] → D-ribulose [extracellular] Closed in the default model.

1870. MAR09187
   glucose-1,6-bisphosphate [cytosol] ⇌ glucose-1,6-bisphosphate [extracellular]

1871. MAR09188
   hyodeoxycholate [cytosol] → hyodeoxycholate [extracellular] Closed in the default model.

1872. MAR09189
   glycodeoxycholate [cytosol] → glycodeoxycholate [extracellular] Closed in the default model.

1873. MAR09192
   adrenaline [cytosol] → adrenaline [extracellular]
   Genes: SLC22A2 or SLC29A4 or SLC22A1 Closed in the default model.

1874. MAR09193
   agmatine [cytosol] → agmatine [extracellular]
   Genes: SLC22A2 Closed in the default model.

1875. MAR09608
   lipoic acid [extracellular] + 2 Na+ [extracellular] → lipoic acid [cytosol] + 2 Na+ [cytosol]
   Genes: SLC5A6

1876. MAR09610
   Na+ [extracellular] + succinate [extracellular] → Na+ [cytosol] + succinate [cytosol]
   Genes: SLC13A2 Closed in the default model.

1877. MAR09636
   L-iduronic acid [cytosol] → L-iduronic acid [extracellular]

1878. MAR09638
   4-aminobutanal [cytosol] → 4-aminobutanal [extracellular] Closed in the default model.

1879. MAR09639
   alloxan [cytosol] → alloxan [extracellular] Closed in the default model.

1880. MAR09641
   sphingosine [cytosol] ⇌ sphingosine [extracellular]

1881. MAR09642
   ADP-ribose-2-phosphate [cytosol] → ADP-ribose-2-phosphate [extracellular] Closed in the default model.

1882. MAR09643
   G00040 [cytosol] → G00040 [extracellular] Closed in the default model.

1883. MAR09644
   G00079 [cytosol] → G00079 [extracellular] Closed in the default model.

1884. MAR09645
   G00082 [cytosol] ⇌ G00082 [extracellular]

1885. MAR09647
   V3(NeuAc)2-Gb5Cer [cytosol] → V3(NeuAc)2-Gb5Cer [extracellular] Closed in the default model.

1886. MAR09651
   G00086 [cytosol] → G00086 [extracellular] Closed in the default model.

1887. MAR09652
   homovanillate [cytosol] → homovanillate [extracellular] Closed in the default model.

1888. MAR09656
   4-hydroxyretinoic acid [cytosol] → 4-hydroxyretinoic acid [extracellular] Closed in the default model.

1889. MAR09657
   3-deoxy-D-glycero-D-galacto-2-nonulosonic acid [cytosol] → 3-deoxy-D-glycero-D-galacto-2-nonulosonic acid [extracellular] Closed in the default model.

1890. MAR09659
   eumelanin [cytosol] → eumelanin [extracellular] Closed in the default model.

1891. MAR09720
   dolichol [cytosol] → dolichol [extracellular] Closed in the default model.

1892. MAR09728
   glycogen [cytosol] ⇌ glycogen [extracellular]

1893. MAR04312
   D-glucitol [cytosol] ⇌ D-glucitol [extracellular]
   Genes: ARCN1 or COPE or COPA or COPB1 or COPG2 or COPG1 or COPB2

1894. MAR08430
   creatine-phosphate [mitochondria] → creatine-phosphate [cytosol]
   MetaNetX MNXR102417 Closed in the default model.

1895. Transport of Creatine Phosphate, Extracellular (Assumed Diffusion) (MAR09927)
   creatine-phosphate [cytosol] ⇌ creatine-phosphate [extracellular]

1896. MAR08070
   (S)-3-sulfolactate [mitochondria] → (S)-3-sulfolactate [cytosol]

1897. MAR08071
   (S)-3-sulfolactate [cytosol] → (S)-3-sulfolactate [extracellular]
   MetaNetX MNXR104441 Closed in the default model.

1898. MAR09015
   SAM [cytosol] → SAM [mitochondria]
   Genes: SLC25A26
   Evidence: PMID 14674884

1899. MAR09019
   CDP [cytosol] → CDP [mitochondria]

1900. MAR00166
   pentanoyl-CoA [cytosol] ⇌ pentanoyl-CoA [mitochondria]

1901. MAR00172
   heptanoyl-CoA [cytosol] → heptanoyl-CoA [mitochondria] Closed in the default model.

1902. MAR00175
   octanoyl-CoA [cytosol] ⇌ octanoyl-CoA [mitochondria]

1903. MAR00178
   nonanoyl-CoA [cytosol] → nonanoyl-CoA [mitochondria] Closed in the default model.

1904. MAR00182
   decanoyl-CoA [cytosol] ⇌ decanoyl-CoA [mitochondria]

1905. MAR00185
   undecanoyl-CoA [cytosol] → undecanoyl-CoA [mitochondria] Closed in the default model.

1906. MAR00578
   acyl-CoA pool [cytosol] → acyl-CoA pool [mitochondria]
   Evidence: PMID 1550861

1907. MAR00587
   CL pool [cytosol] ⇌ CL pool [mitochondria]

1908. MAR00962
   5(S)-HPETE [cytosol] ⇌ 5(S)-HPETE [mitochondria]

1909. MAR01145
   5-oxo-6-trans-LTB4 [cytosol] ⇌ 5-oxo-6-trans-LTB4 [mitochondria]

1910. MAR01173
   3-oxo-10(R)-hydroxy-octadeca-(6E,8E,12Z)-trienoate [cytosol] ⇌ 3-oxo-10(R)-hydroxy-octadeca-(6E,8E,12Z)-trienoate [mitochondria]

1911. MAR01187
   5-oxo-(6E)-12-epi-LTB4 [cytosol] ⇌ 5-oxo-(6E)-12-epi-LTB4 [mitochondria]

1912. MAR01215
   3-oxo-10(S)-hydroxy-octadeca-(6E,8E,12Z)-trienoate [cytosol] ⇌ 3-oxo-10(S)-hydroxy-octadeca-(6E,8E,12Z)-trienoate [mitochondria]

1913. MAR01243
   20-COOH-10,11-dihydro-LTB4 [cytosol] ⇌ 20-COOH-10,11-dihydro-LTB4 [mitochondria]

1914. MAR01267
   10,11-dihydro-LTB4-CoA [cytosol] → 10,11-dihydro-LTB4-CoA [mitochondria] Closed in the default model.

1915. MAR01284
   10,11-dihydro-12-epi-LTB4 [cytosol] ⇌ 10,11-dihydro-12-epi-LTB4 [mitochondria]

1916. MAR01572
   HMG-CoA [cytosol] ⇌ HMG-CoA [mitochondria]
   MetaNetX MNXR100661

1917. MAR01602
   5beta-cholestan-3alpha,7alpha,12alpha-triol [cytosol] → 5beta-cholestan-3alpha,7alpha,12alpha-triol [mitochondria]
   Evidence: PMID 12543708
   MetaNetX MNXR105242, MNXR125293 Closed in the default model.

1918. MAR01925
   cholesterol-STAR [cytosol] → cholesterol-STAR [mitochondria] Closed in the default model.

1919. MAR01930
   isocaproic-aldehyde [mitochondria] → isocaproic-aldehyde [cytosol]
   MetaNetX MNXR125315

1920. MAR08100
   isocaproic-aldehyde [cytosol] ⇌ isocaproic-aldehyde [extracellular]
   MetaNetX MNXR95036

1921. MAR01936
   pregnenolone [cytosol] ⇌ pregnenolone [mitochondria]
   MetaNetX MNXR103167

1922. MAR01994
   11-deoxycortisol [cytosol] → 11-deoxycortisol [mitochondria]
   Evidence: PMID 15583024
   MetaNetX MNXR125313

1923. MAR01997
   cortisol [cytosol] → cortisol [mitochondria]
   MetaNetX MNXR125314 Closed in the default model.

1924. MAR02008
   11-deoxycorticosterone [cytosol] → 11-deoxycorticosterone [mitochondria]
   Evidence: PMID 15583024
   MetaNetX MNXR125312

1925. MAR02012
   aldosterone [mitochondria] → aldosterone [cytosol]

1926. MAR02013
   aldosterone [cytosol] ⇌ aldosterone [extracellular]

1927. MAR02065
   estrone-2,3-quinone [cytosol] → estrone-2,3-quinone [mitochondria] Closed in the default model.

1928. MAR02080
   estrone-3,4-quinone [cytosol] → estrone-3,4-quinone [mitochondria] Closed in the default model.

1929. MAR02094
   17beta-estradiol-3,4-quinone [cytosol] + H+ [inner mitochondria] → 17beta-estradiol-3,4-quinone [mitochondria] + H+ [mitochondria] Closed in the default model.

1930. MAR02105
   17beta-estradiol-2,3-quinone [cytosol] → 17beta-estradiol-2,3-quinone [mitochondria] Closed in the default model.

1931. MAR03762
   2-methyl-3-oxopropanoate [cytosol] ⇌ 2-methyl-3-oxopropanoate [mitochondria]

1932. MAR03789
   methylmalonate [cytosol] → methylmalonate [mitochondria] Closed in the default model.

1933. MAR03818
   L-glutamate 5-semialdehyde [cytosol] → L-glutamate 5-semialdehyde [mitochondria] Closed in the default model.

1934. MAR03946
   H2O2 [cytosol] → H2O2 [mitochondria]
   MetaNetX MNXR98640 Closed in the default model.

1935. MAR03954
   aminoacetone [mitochondria] → aminoacetone [cytosol]
   MetaNetX MNXR95150

1936. Assumed Passive Diffusion into Extracellular Space (MAR11955)
   aminoacetone [extracellular] ⇌ aminoacetone [cytosol]

1937. MAR04205
   thiamin-PP [cytosol] + H+ [inner mitochondria] → H+ [mitochondria] + thiamin-PP [mitochondria] Closed in the default model.

1938. MAR04266
   nicotinamide D-ribonucleotide [cytosol] → nicotinamide D-ribonucleotide [mitochondria] Closed in the default model.

1939. MAR04684
   phenylacetaldehyde [cytosol] + H+ [inner mitochondria] → H+ [mitochondria] + phenylacetaldehyde [mitochondria] Closed in the default model.

1940. MAR04720
   pantetheine [cytosol] → pantetheine [mitochondria]
   MetaNetX MNXR105410 Closed in the default model.

1941. MAR04729
   N-pantothenoylcysteine [cytosol] ⇌ N-pantothenoylcysteine [mitochondria]
   MetaNetX MNXR105422

1942. MAR04738
   2-aminoadipate 6-semialdehyde [cytosol] + L-2-aminoadipate [mitochondria] → 2-aminoadipate 6-semialdehyde [mitochondria] + L-2-aminoadipate [cytosol]
   MetaNetX MNXR106331 Closed in the default model.

1943. MAR04754
   protoporphyrinogen IX [cytosol] → protoporphyrinogen IX [mitochondria]
   Genes: ABCB6
   MetaNetX MNXR103127

1944. MAR04756
   protoporphyrin [cytosol] ⇌ protoporphyrin [mitochondria]
   Genes: ABCB6

1945. MAR04760
   heme [cytosol] → heme [mitochondria]
   Genes: ABCB6
   Evidence: PMID 17785948
   MetaNetX MNXR102625 Closed in the default model.

1946. MAR04843
   GDP [cytosol] + GTP [mitochondria] ⇌ GDP [mitochondria] + GTP [cytosol]
   Genes: ALDH3A1 or ALDH3B2 or ALDH1A3
   Evidence: PMID 11078702
   MetaNetX MNXR105390

1947. MAR04850
   dUMP [mitochondria] → dUMP [cytosol]
   Evidence: PMID 12657464, 14519855, 16194150
   MetaNetX MNXR97813

1948. MAR07859
   dUMP [cytosol] ⇌ dUMP [nucleus]
   MetaNetX MNXR97813

1949. MAR04870
   malonate [cytosol] + Pi [mitochondria] → malonate [mitochondria] + Pi [cytosol]
   Genes: SLC25A10
   Evidence: PMID 14598172, 10585886, 4424886, 4441366, 5099217, 8329439
   MetaNetX MNXR105397 Closed in the default model.

1950. MAR04871
   malonate [cytosol] + sulfate [mitochondria] → malonate [mitochondria] + sulfate [cytosol]
   Genes: SLC25A10
   Evidence: PMID 14598172, 10585886, 4424886, 4441366, 5099217, 8329439
   MetaNetX MNXR105398 Closed in the default model.

1951. MAR04872
   malonate [cytosol] + sulfite [mitochondria] → malonate [mitochondria] + sulfite [cytosol]
   Genes: SLC25A10
   Evidence: PMID 14598172, 10585886, 4424886, 4441366, 5099217, 8329439
   MetaNetX MNXR105399 Closed in the default model.

1952. MAR04874
   NH3 [cytosol] → NH3 [mitochondria]
   Evidence: PMID 3888072
   MetaNetX MNXR101950 Closed in the default model.

1953. MAR04888
   H2O [cytosol] → H2O [mitochondria]
   Genes: AQP8
   Evidence: PMID 3888072, 4684694
   Rhea 29670, 29667; MetaNetX MNXR98641 Closed in the default model.

1954. MAR04898
   O2 [cytosol] ⇌ O2 [mitochondria]
   MetaNetX MNXR102090

1955. MAR04905
   ATP [cytosol] + Pi [mitochondria] → ATP [mitochondria] + Pi [cytosol]
   Evidence: PMID 8132483
   MetaNetX MNXR105401 Closed in the default model.

1956. MAR04914
   CoA [cytosol] ⇌ CoA [mitochondria]
   Genes: SLC25A16 or SLC25A42
   Evidence: PMID 14598172, 19429682
   MetaNetX MNXR96815

1957. MAR04922
   CO2 [cytosol] ⇌ CO2 [mitochondria]
   Evidence: PMID 3888072, 911815
   MetaNetX MNXR96810

1958. MAR04951
   urea [cytosol] ⇌ urea [mitochondria]
   Genes: AQP9
   Evidence: PMID 10505683, 10747366, 11546670, 12571750, 12856182, 8514890, 9124577
   Rhea 32802, 32799; MetaNetX MNXR105156

1959. MAR04979
   thymine [cytosol] → thymine [mitochondria]
   Evidence: PMID 12838422, 168203, 3728675, 8438778, 12006583, 14747464, 16595656, 17187757, 17279066, 6778226, 7479738, 7419607, 1260500
   MetaNetX MNXR104853 Closed in the default model.

1960. MAR04998
   dGMP [mitochondria] → dGMP [cytosol]
   MetaNetX MNXR97322

1961. MAR05014
   dihydrothymine [mitochondria] → dihydrothymine [cytosol]
   Evidence: PMID 1260500
   MetaNetX MNXR105411 Closed in the default model.

1962. Transport of 5, 6-Dihydrothymine, Sodium Symport (MAR09981), EC 3.1.1.4
   dihydrothymine [cytosol] + Na+ [cytosol] → Na+ [extracellular] + dihydrothymine [extracellular] Closed in the default model.

1963. Transport of 5, 6-Dihydrothymine, Diffusion (MAR09982), EC 3.1.1.4
   dihydrothymine [cytosol] → dihydrothymine [extracellular] Closed in the default model.

1964. MAR05022
   NH4+ [cytosol] → NH4+ [mitochondria]
   Genes: RHAG or RHBG or RHCG
   Rhea 28750, 28747; MetaNetX MNXR101950 Closed in the default model.

1965. MAR05036
   guanosine [mitochondria] → guanosine [cytosol]
   Genes: SLC29A1
   Evidence: PMID 12838422, 12006583, 14747464, 16595656, 17187757, 17279066, 7479738
   MetaNetX MNXR100433

1966. MAR05037
   guanosine [cytosol] → guanosine [extracellular]
   Genes: SLC29A1 or SLC29A2
   Evidence: PMID 12838422, 12006583, 14747464, 16595656, 17187757, 17279066, 7479738
   MetaNetX MNXR100433 Closed in the default model.

1967. MAR05129
   guanosine [extracellular] + Na+ [extracellular] → guanosine [cytosol] + Na+ [cytosol]
   Genes: SLC28A2 or SLC28A3
   Evidence: PMID 12856181, 10772724
   MetaNetX MNXR100435 Closed in the default model.

1968. MAR07729
   guanosine [cytosol] → guanosine [lysosome]
   Genes: SLC29A3
   MetaNetX MNXR100433 Closed in the default model.

1969. MAR06360
   guanosine [extracellular] + 2 Na+ [extracellular] → guanosine [cytosol] + 2 Na+ [cytosol]
   Genes: SLC28A3
   Evidence: PMID 12856181
   MetaNetX MNXR100436

1970. Guanosine Transport in via Proton Symport Reversible (MAR09889)
   guanosine [extracellular] + H+ [extracellular] → guanosine [cytosol] + H+ [cytosol]
   Genes: SLC28A3
   Rhea 29586, 29583; MetaNetX MNXR100434 Closed in the default model.

1971. MAR05043
   Pi [cytosol] + H+ [inner mitochondria] → H+ [mitochondria] + Pi [mitochondria]
   Genes: SLC25A3
   Evidence: PMID 14598172, 18406340, 2670944, 8132483
   MetaNetX MNXR102872

1972. MAR05222
   mitoApo-[ACP] [cytosol] → mitoApo-[ACP] [mitochondria] Closed in the default model.

1973. MAR05225
   STAR [mitochondria] → STAR [cytosol] Closed in the default model.

1974. MAR05224
   STAR [cytosol] → STAR [lysosome] Closed in the default model.

1975. MAR05304
   dTMP [cytosol] → dTMP [mitochondria]
   Evidence: PMID 17124168
   MetaNetX MNXR97806 Closed in the default model.

1976. MAR05361
   propanoyl-CoA [cytosol] ⇌ propanoyl-CoA [mitochondria]
   MetaNetX MNXR103102

1977. MAR06328
   ADP [cytosol] + ATP [mitochondria] → ADP [mitochondria] + ATP [cytosol]
   Genes: SLC25A5 or SLC25A4 or SLC25A6
   Evidence: PMID 1459, 18406340, 8132483, 14598172
   Rhea 35002, 34999; KEGG R00124; MetaNetX MNXR96123 Closed in the default model.

1978. MAR06338
   ATP [mitochondria] + dATP [cytosol] → ATP [cytosol] + dATP [mitochondria]
   Genes: SLC25A19
   Evidence: PMID 14598172
   MetaNetX MNXR97645 Closed in the default model.

1979. MAR06339
   ATP [mitochondria] + dGTP [cytosol] → ATP [cytosol] + dGTP [mitochondria]
   Genes: SLC25A19
   Evidence: PMID 14598172
   MetaNetX MNXR97670 Closed in the default model.

1980. MAR06340
   ATP [mitochondria] + dUTP [cytosol] → ATP [cytosol] + dUTP [mitochondria]
   Genes: SLC25A19
   Evidence: PMID 14598172
   MetaNetX MNXR97656 Closed in the default model.

1981. MAR06341
   ADP [mitochondria] + dATP [cytosol] → ADP [cytosol] + dATP [mitochondria]
   Genes: SLC25A19
   Evidence: PMID 14598172
   MetaNetX MNXR97638 Closed in the default model.

1982. MAR06342
   ADP [mitochondria] + dGTP [cytosol] → ADP [cytosol] + dGTP [mitochondria]
   Genes: SLC25A19
   Evidence: PMID 14598172
   MetaNetX MNXR97671 Closed in the default model.

1983. MAR06343
   ADP [mitochondria] + dUTP [cytosol] → ADP [cytosol] + dUTP [mitochondria]
   Genes: SLC25A19
   Evidence: PMID 14598172
   MetaNetX MNXR97655 Closed in the default model.

1984. MAR06438
   3-carboxy-alpha-chromanol [cytosol] ⇌ 3-carboxy-alpha-chromanol [mitochondria]

1985. MAR06454
   gamma-carboxyethyl-hydroxychroman [mitochondria] → gamma-carboxyethyl-hydroxychroman [cytosol]

1986. MAR06469
   13-carboxy-gamma-tocopherol [cytosol] → 13-carboxy-gamma-tocopherol [mitochondria]

1987. MAR06513
   FAD [mitochondria] + FADH2 [cytosol] → FAD [cytosol] + FADH2 [mitochondria]
   MetaNetX MNXR105454 Closed in the default model.

1988. MAR06517
   hydrogen-cyanide [cytosol] → hydrogen-cyanide [mitochondria]
   MetaNetX MNXR96957 Closed in the default model.

1989. MAR06890
   4-hydroxybenzoate [cytosol] ⇌ 4-hydroxybenzoate [mitochondria]

1990. MAR06902
   all-trans-decaprenyl-diphosphate [cytosol] ⇌ all-trans-decaprenyl-diphosphate [mitochondria]

1991. MAR07638
   H+ [cytosol] → H+ [mitochondria]
   Genes: SLC25A14 or UCP1 or SLC25A27 or UCP3 or UCP2
   MetaNetX MNXR100765 Closed in the default model.